Path2Models BMID000000142435: Nitrogen metabolism
Organism: Serratia marcescens FGI94
18 reactions and 27 genes.
The model assigns no subsystems; reactions are grouped by the KEGG pathway of their KEGG reaction, so a group may be only a fragment of its pathway. Arrows are two-way because the pipeline did not curate directions.

- H(+) + L-glutamine zwitterion + ADP + phosphate <-> NH4(+) + ATP + L-glutamate in the intracellular. L-Glutamate:ammonia ligase (ADP-forming) (EC 6.3.1.2), encoded by D781_4543 or D781_3780.
- H(+) + 2-oxoglutarate + L-glutamine zwitterion + NADPH <-> NADP(+) + 2 L-glutamate in the intracellular. L-Glutamate:NADP+ oxidoreductase (transaminating) (EC 1.4.1.13), encoded by D781_4079 or D781_4080 or D781_1032 or D781_4386 or D781_1147.
- H(+) + NADH(2-) + 2-oxoglutarate + L-glutamine zwitterion <-> NAD(+) + 2 L-glutamate in the intracellular. L-glutamate:NAD+ oxidoreductase (transaminating) (EC 1.4.1.14), encoded by D781_4079 or D781_4080 or D781_1032 or D781_4386 or D781_1147.
- H2O + NAD(+) + L-glutamate <-> H(+) + NADH(2-) + NH4(+) + 2-oxoglutarate in the intracellular. L-glutamate:NAD+ oxidoreductase (deaminating) (EC 1.4.1.2, 1.4.1.3, 1.4.1.4), encoded by D781_1032 or D781_4386 or D781_4079 or D781_4080.
- H2O + NADP(+) + L-glutamate <-> H(+) + NH4(+) + 2-oxoglutarate + NADPH in the intracellular. L-Glutamate:NADP+ oxidoreductase (deaminating) (EC 1.4.1.13, 1.4.1.2, 1.4.1.3, 1.4.1.4), encoded by D781_1032 or D781_4386 or D781_4079 or D781_4080.
- 5 H(+) + 3 NADH(2-) + nitrite <-> NH4(+) + 2 H2O + 3 NAD(+) in the intracellular. NIRBD-RXN.c (EC 1.6.6.-, 1.7.1.4), encoded by D781_2692 or D781_4315 or D781_4316.
- H(+) + NADH(2-) + nitrate <-> nitrite + H2O + NAD(+) in the intracellular. nitrite:NAD+ oxidoreductase (EC 1.17.3.2, 1.7.1.1, 1.7.1.2), encoded by D781_2670 or D781_2671 or D781_2672 or D781_2673 or D781_2691 or D781_3264 or D781_3267 or D781_4064 or D781_4065 or D781_4066 or D781_4067.
- nitrite + H2O + an oxidized electron acceptor <-> nitrate + AH2 in the intracellular. nitrite:acceptor oxidoreductase (EC 1.7.99.4), encoded by D781_2670 or D781_2671 or D781_2672 or D781_2673 or D781_2691 or D781_3264 or D781_3267 or D781_4064 or D781_4065 or D781_4066 or D781_4067.
- nitrite + 2 oxidized ferredoxin + H2O <-> 2 reduced ferredoxin + nitrate in the intracellular. nitrite:ferredoxin oxidoreductase (EC 1.7.7.2), encoded by D781_2670 or D781_2671 or D781_2672 or D781_2673 or D781_2691 or D781_3264 or D781_3267 or D781_4064 or D781_4065 or D781_4066 or D781_4067.
- 8 H(+) + 8 reduced ferredoxin + 16 H2O + 16 ATP + dinitrogen <-> 2 NH4(+) + 8 oxidized ferredoxin + 16 ADP + 16 phosphate + H2 in the intracellular. reduced ferredoxin:dinitrogen oxidoreductase (ATP-hydrolysing) (EC 1.18.6.1), encoded by D781_1159.
- 7 H(+) + nitrite + 6 reduced ferredoxin <-> NH4(+) + 6 oxidized ferredoxin + 2 H2O in the intracellular. Ammonia:ferredoxin oxidoreductase (EC 1.7.7.1), encoded by D781_2692 or D781_4315 or D781_4316.
- 5 H(+) + nitrite + 3 NADPH <-> NH4(+) + 2 H2O + 3 NADP(+) in the intracellular. Nitrite reductase (NAD(P)H) (EC 1.7.1.4), encoded by D781_2692 or D781_4315 or D781_4316.
- H(+) + nitrate + NADPH <-> nitrite + H2O + NADP(+) in the intracellular. nitrite:NADP+ oxidoreductase (EC 1.7.1.1, 1.7.1.2, 1.7.1.3), encoded by D781_2670 or D781_2671 or D781_2672 or D781_2673 or D781_2691 or D781_3264 or D781_3267 or D781_4064 or D781_4065 or D781_4066 or D781_4067.
- H(+) + nitrite + H2O + flavin mononucleotide + acetaldehyde <-> FMNH2 + nitroethane + dioxygen in the intracellular. ethylnitronate:oxygen 2-oxidoreductase (nitrite-forming) (EC 1.13.12.16), encoded by D781_1405.
- 6 H(+) + nitrite + 6 ferrocytochrome c <-> NH4(+) + 2 H2O + 6 ferricytochrome c in the intracellular. ammonia:ferricytochrome-c oxidoreductase (EC 1.7.2.2), encoded by D781_2692 or D781_4315 or D781_4316.
- H2O + ATP + 6 a reduced flavodoxin + dinitrogen <-> 2 NH4(+) + 6 an oxidized flavodoxin + ADP + phosphate in the intracellular. Reduced flavodoxin:dinitrogen oxidoreductase (ATP-hydrolysing) (EC 1.19.6.1), encoded by D781_1159.
- H(+) + bicarbonate <-> CO(2) + H2O in the intracellular. carbonate hydro-lyase (carbon-dioxide-forming) (EC 1.6.5.4, 4.2.1.1), encoded by D781_0282 or D781_3024 or D781_3722.
- H(+) + CO(2) + carbamate <-> H(+) + isocyanic acid + bicarbonate in the intracellular. Cyanate C-N-lyase (EC 4.2.1.104), encoded by D781_3025.